A KEGG organism pathway
Organism: Gardnerella vaginalis 409-05 (Prokaryotes > Bacteria > Actinomycetota > Gardnerella)
Projected from a reference pathway through KEGG orthologs, so not all of it need apply to this organism.
Only part of this genome's gene assignments is listed here.

## Reaction sequence 1
(1) D-Fructose 6-phosphate => D-Glucosamine 6-phosphate. L-Glutamine + D-Fructose 6-phosphate <=> L-Glutamate + D-Glucosamine 6-phosphate (R00768, EC 2.6.1.16). Catalysed by glutamine---fructose-6-phosphate transaminase (isomerizing): glmS (HMPREF0424_1065).
(2) D-Glucosamine 6-phosphate => alpha-D-Glucosamine 1-phosphate. alpha-D-Glucosamine 1-phosphate <=> D-Glucosamine 6-phosphate (R02060, EC 5.4.2.10). Catalysed by phosphoglucosamine mutase: glmM (HMPREF0424_1148).
(3) alpha-D-Glucosamine 1-phosphate => N-Acetyl-alpha-D-glucosamine 1-phosphate. Acetyl-CoA + alpha-D-Glucosamine 1-phosphate <=> CoA + N-Acetyl-alpha-D-glucosamine 1-phosphate (R05332, EC 2.3.1.157). Catalysed by bifunctional UDP-N-acetylglucosamine pyrophosphorylase / glucosamine-1-phosphate N-acetyltransferase: glmU (HMPREF0424_1013).
(4) N-Acetyl-alpha-D-glucosamine 1-phosphate => UDP-N-acetyl-alpha-D-glucosamine. UTP + N-Acetyl-alpha-D-glucosamine 1-phosphate <=> Diphosphate + UDP-N-acetyl-alpha-D-glucosamine (R00416, EC 2.7.7.23). Catalysed by bifunctional UDP-N-acetylglucosamine pyrophosphorylase / glucosamine-1-phosphate N-acetyltransferase: glmU.
(5) UDP-N-acetyl-alpha-D-glucosamine => UDP-N-acetyl-3-(1-carboxyvinyl)-D-glucosamine. Phosphoenolpyruvate + UDP-N-acetyl-alpha-D-glucosamine <=> UDP-N-acetyl-3-(1-carboxyvinyl)-D-glucosamine + Orthophosphate (R00660, EC 2.5.1.7). Catalysed by UDP-N-acetylglucosamine 1-carboxyvinyltransferase: murA (HMPREF0424_0206).
(6) UDP-N-acetyl-3-(1-carboxyvinyl)-D-glucosamine => UDP-N-acetylmuramate. UDP-N-acetylmuramate + NAD+ <=> UDP-N-acetyl-3-(1-carboxyvinyl)-D-glucosamine + NADH + H+ (R03191, EC 1.3.1.98). Catalysed by UDP-N-acetylmuramate dehydrogenase: HMPREF0424_0240. Alternatively: UDP-N-acetylmuramate + NADP+ <=> UDP-N-acetyl-3-(1-carboxyvinyl)-D-glucosamine + NADPH + H+ (R03192, EC 1.3.1.98). Catalysed by UDP-N-acetylmuramate dehydrogenase: HMPREF0424_0240.

## Reaction sequence 2
(1) alpha-D-Glucose => alpha-D-Glucose 6-phosphate. Polyphosphate + alpha-D-Glucose <=> Polyphosphate + alpha-D-Glucose 6-phosphate (R02189, EC 2.7.1.63). Catalysed by polyphosphate glucokinase: HMPREF0424_0820.
(2) alpha-D-Glucose 6-phosphate => D-Glucose 1-phosphate. D-Glucose 1-phosphate <=> alpha-D-Glucose 6-phosphate (R00959, EC 5.4.2.2). Catalysed by phosphoglucomutase: pgm (HMPREF0424_0298).
(3) D-Glucose 1-phosphate => UDP-glucose. UTP + D-Glucose 1-phosphate <=> Diphosphate + UDP-glucose (R00289, EC 2.7.7.9). Catalysed by UTP--glucose-1-phosphate uridylyltransferase: HMPREF0424_0790.

## Reaction sequence 3
(1) UDP-glucose <=> UDP-alpha-D-galactose (R00291, EC 5.1.3.2). Catalysed by UDP-glucose 4-epimerase: galE (HMPREF0424_1119).
(2) UDP-alpha-D-galactose <=> UDP-alpha-D-galactofuranose (R00505, EC 5.4.99.9). Catalysed by UDP-galactopyranose mutase: glf (HMPREF0424_1179).

## Further reactions
  dTDP-glucose => dTDP-4-oxo-6-deoxy-D-glucose. dTDP-glucose <=> dTDP-4-oxo-6-deoxy-D-glucose + H2O (R06513, EC 4.2.1.46). Catalysed by dTDP-glucose 4,6-dehydratase: rfbB (HMPREF0424_1177).
  alpha-D-Glucose 6-phosphate <=> D-Fructose 6-phosphate (R13199, EC 5.3.1.9). Catalysed by glucose-6-phosphate isomerase: pgi (HMPREF0424_0343).
  UDP-L-arabinose <=> UDP-L-arabinofuranose (R09009, EC 5.4.99.9). Catalysed by UDP-galactopyranose mutase: glf.
  D-Fructose => D-Fructose 6-phosphate. ATP + D-Fructose <=> ADP + D-Fructose 6-phosphate (R00760, EC 2.7.1.4). Catalysed by fructokinase: HMPREF0424_0462.

Name of this pathway: Biosynthesis of nucleotide sugars - Gardnerella vaginalis 409-05
KEGG pathway gva01250
Class: Pathway map

## Modules complete in this genome
  UDP-Glc biosynthesis, Glc => UDP-Glc (M00549)
  UDP-GlcNAc biosynthesis, prokaryotes, Fru-6P => UDP-GlcNAc (M00909)
  UDP-MurNAc biosynthesis, Fru-6P => UDP-MurNAc (M00995)
  UDP-Galf biosynthesis, UDP-Glc => UDP-Galf (M01004)
